Pathway: Carbon fixation in photosynthetic organisms - Pedobacter sp. FW305-3-2-15-E-R2A2
KEGG pathway pedf00710
Organism: Pedobacter sp. FW305-3-2-15-E-R2A2 (Prokaryotes > Bacteria > Bacteroidota > Pedobacter)
Genes are placed on KEGG's reference pathway by orthology. The organism may not use every step.
Only part of this genome's gene assignments is listed here.
Class: Metabolism > Energy metabolism

Reactions
* D-Glyceraldehyde 3-phosphate <=> Glycerone phosphate (R01015, EC 5.3.1.1). Catalysed by triosephosphate isomerase (TIM): tpiA (AAFF35_20540).
